Pathway: Limonene and pinene degradation - Mycobacterium tuberculosis 7199-99
KEGG pathway mtub00903
Organism: Mycobacterium tuberculosis 7199-99 (Prokaryotes > Bacteria > Actinomycetota > Mycobacterium)
The steps and any description are KEGG's general ones. This genome's genes are matched to them by orthology.
Only part of this genome's gene assignments is listed here.
Class: Metabolism > Metabolism of terpenoids and polyketides

Reactions:
  Perillyl aldehyde => Perillic acid. Perillyl aldehyde + H2O + NAD+ <=> Perillic acid + NADH + H+ (R06366, EC 1.2.1.3). Catalysed by aldehyde dehydrogenase (NAD+): MT7199_0149, MT7199_0227, MT7199_0789.
  (R)-Limonene => Limonene-1,2-epoxide. (R)-Limonene + NADH + Oxygen + H+ <=> Limonene-1,2-epoxide + NAD+ + H2O (R06398, EC 1.14.13.107). Catalysed by limonene 1,2-monooxygenase: MT7199_3681.
  Limonene-1,2-epoxide => Limonene-1,2-diol. Limonene-1,2-epoxide + H2O <=> Limonene-1,2-diol (R05784, EC 3.3.2.8). Catalysed by limonene-1,2-epoxide hydrolase: MT7199_2773.
  (S)-Limonene => (4S)-Limonene-1,2-epoxide. (S)-Limonene + NADH + H+ + Oxygen <=> (4S)-Limonene-1,2-epoxide + NAD+ + H2O (R09385, EC 1.14.13.107). Catalysed by limonene 1,2-monooxygenase: MT7199_3681.
  (4S)-Limonene-1,2-epoxide => (1R,2R,4S)-Limonene-1,2-diol. (4S)-Limonene-1,2-epoxide + H2O <=> (1R,2R,4S)-Limonene-1,2-diol (R09387, EC 3.3.2.8). Catalysed by limonene-1,2-epoxide hydrolase: MT7199_2773.
  (S)-Limonene => (4S)-Limonene-1,2-epoxide. (S)-Limonene + NADPH + Oxygen + H+ <=> (4S)-Limonene-1,2-epoxide + NADP+ + H2O (R09389, EC 1.14.13.107). Catalysed by limonene 1,2-monooxygenase: MT7199_3681.
  (R)-Limonene => Limonene-1,2-epoxide. (R)-Limonene + NADPH + Oxygen + H+ <=> Limonene-1,2-epoxide + NADP+ + H2O (R09393, EC 1.14.13.107). Catalysed by limonene 1,2-monooxygenase: MT7199_3681.
